694055.4 (emmamglass/ProbioticsAndWomensHealth): Pentose and glucuronate interconversions
Organism: Ornithinibacillus contaminans
8 reactions and 12 genes.
The model file names no subsystems; reactions are grouped by the subsystem or pathway that their identifiers have in BiGG, VMH, KEGG or MetaCyc, so a group may be only a fragment of its pathway.
The model names genes by KEGG entries, such as bha:BH0203. These are probably homologs, not this organism's own genes.

reaction | equation | compartment | EC | gene rule | PMID
2,5-dioxopentanoate:NADP+ 5-oxidoreductase | 2,5-Dioxopentanoate + H2O + NADP <=> NADPH + 2-Oxoglutarate + 2 H+ | cytosol | 1.2.1.26, 1.2.1.3 | bha:BH0203 or vne:CFK40_10160 or nas:GCU68_19520 | -
2,3-cis-polyol(DPN) dehydrogenase (C3-5) | Xylitol + NAD <=> D-Lyxulose + NADH + H+ | cytosol | 1.1.1.9 | vil:CFK37_10475 or lao:AOX59_16210 or vne:CFK40_04780 | -
D-xylose aldose-ketose-isomerase | alpha-D-Xylose <=> D-Lyxulose | cytosol | 5.3.1.5 | bkw:BkAM31D_20810 | -
Xylulokinase | ATP + D-Lyxulose <=> ADP + H+ + D-Xylulose5-phosphate | cytosol | 2.7.1.17 | psyo:PB01_01570 | -
D-Ribitol-5-phosphate:NADP+ 2-oxidoreductase | Ribitol 5-phosphate + NADP <=> NADPH + H+ + D-Ribulose5-phosphate | cytosol | 1.1.1.137, 1.1.1.405 | vir:X953_16975 | -
GALU | UTP + Glucose-1-phosphate <=> PPi + UDP-glucose | cytosol | 2.7.7.9 | vig:BKP57_14815 | -
CTP:D-ribitol-5-phosphate cytidylyltransferase | CTP + Ribitol 5-phosphate <=> CDP-ribitol + PPi | cytosol | 2.7.7.40 | vir:X953_16980 | -
Ribulose Phosphate 3 Epimerase | L-ribulose-5-phosphate <=> L-Xylulose 5-phosphate | cytosol | 5.-.-.-, 5.1.3.1, 5.1.3.22 | bacq:DOE78_12280 | -

Genes: bha:BH0203, vne:CFK40_10160, nas:GCU68_19520, vil:CFK37_10475, lao:AOX59_16210, vne:CFK40_04780, vir:X953_16975, vig:BKP57_14815, bkw:BkAM31D_20810, vir:X953_16980, bacq:DOE78_12280, psyo:PB01_01570